A KEGG organism pathway
Organism: Escherichia coli JJ1886 (Prokaryotes > Bacteria > Enterobacteria > Escherichia)
Genes are placed on KEGG's reference pathway by orthology. The organism may not use every step.

Reaction sequence 1:
1) ADP => dADP. dADP + Thioredoxin disulfide + H2O <=> Thioredoxin + ADP (R02017, EC 1.17.4.1). Catalysed by ribonucleoside-diphosphate reductase alpha chain: P423_12515, P423_14650; ribonucleoside-diphosphate reductase beta chain: P423_12520, P423_14655.
2) dADP <=> dATP. ATP + dADP <=> ADP + dATP (R01137, EC 2.7.4.6). Catalysed by nucleoside-diphosphate kinase: P423_13820.
3) New starting compound: GDP => dGDP. dGDP + Thioredoxin disulfide + H2O <=> GDP + Thioredoxin (R02019, EC 1.17.4.1). Catalysed by ribonucleoside-diphosphate reductase alpha chain: P423_12515, P423_14650; ribonucleoside-diphosphate reductase beta chain: P423_12520, P423_14655.
4) dGDP <=> dGTP. ATP + dGDP <=> ADP + dGTP (R01857, EC 2.7.4.6). Catalysed by nucleoside-diphosphate kinase: P423_13820.
5) New starting compound: CDP => dCDP. dCDP + Thioredoxin disulfide + H2O <=> Thioredoxin + CDP (R02024, EC 1.17.4.1). Catalysed by ribonucleoside-diphosphate reductase alpha chain: P423_12515, P423_14650; ribonucleoside-diphosphate reductase beta chain: P423_12520, P423_14655.
6) dCDP <=> dCTP. ATP + dCDP <=> ADP + dCTP (R02326, EC 2.7.4.6). Catalysed by nucleoside-diphosphate kinase: P423_13820.
7) New starting compound: UDP <=> dUDP. dUDP + Thioredoxin disulfide + H2O <=> Thioredoxin + UDP (R02018, EC 1.17.4.1). Catalysed by ribonucleoside-diphosphate reductase alpha chain: P423_12515, P423_14650; ribonucleoside-diphosphate reductase beta chain: P423_12520, P423_14655.
8) dUDP <=> dUTP. ATP + dUDP <=> ADP + dUTP (R02331, EC 2.7.4.6). Catalysed by nucleoside-diphosphate kinase: P423_13820.

Reaction sequence 2:
1) UDP <=> dUDP. Reaction R02018 (P423_12515, P423_14650, P423_12520, P423_14655), as in step 7 of reaction sequence 1.
2) dUDP <=> dUTP. Reaction R02331 (P423_13820), as in step 8 of reaction sequence 1.
3) dUTP => dUMP. dUTP + H2O <=> dUMP + Diphosphate (R02100, EC 3.6.1.23). Catalysed by dUTP diphosphatase: P423_20215.
4) dUMP => dTMP. dUMP + 5,10-Methylenetetrahydrofolate <=> Dihydrofolate + dTMP (R02101, EC 2.1.1.45). Catalysed by thymidylate synthase: P423_15635.
5) dTMP => dTDP. ATP + dTMP <=> ADP + dTDP (R02094, EC 2.7.4.9). Catalysed by dTMP kinase: P423_05905.
6) dTDP <=> dTTP. ATP + dTDP <=> ADP + dTTP (R02093, EC 2.7.4.6). Catalysed by nucleoside-diphosphate kinase: P423_13820.

Reaction sequence 3:
1) IMP => Xanthosine 5'-phosphate. IMP + NAD+ + H2O <=> Xanthosine 5'-phosphate + NADH + H+ (R01130, EC 1.1.1.205). Catalysed by IMP dehydrogenase: P423_13755.
2) Xanthosine 5'-phosphate => GMP. ATP + Xanthosine 5'-phosphate + Ammonia <=> AMP + Diphosphate + GMP (R01230, EC 6.3.5.2). Catalysed by GMP synthase (glutamine-hydrolysing): guaA (P423_13750). Alternatively: ATP + Xanthosine 5'-phosphate + L-Glutamine + H2O <=> AMP + Diphosphate + GMP + L-Glutamate (R01231, EC 6.3.5.2). Catalysed by GMP synthase (glutamine-hydrolysing): guaA.
3) GMP <=> GDP. ATP + GMP <=> ADP + GDP (R00332, EC 2.7.4.8). Catalysed by guanylate kinase: gmk (P423_20250).
4) GDP <=> GTP. ATP + GDP <=> ADP + GTP (R00330, EC 2.7.4.6). Catalysed by nucleoside-diphosphate kinase: P423_13820.

Reaction sequence 4:
1) UMP <=> UDP. ATP + UMP <=> ADP + UDP (R00158, EC 2.7.4.22). Catalysed by uridylate kinase: P423_00915.
2) UDP <=> UTP. ATP + UDP <=> ADP + UTP (R00156, EC 2.7.4.6). Catalysed by nucleoside-diphosphate kinase: P423_13820.
3) UTP => CTP. ATP + UTP + Ammonia <=> ADP + Orthophosphate + CTP (R00571, EC 6.3.4.2). Catalysed by CTP synthase: pyrG (P423_15215). Alternatively: ATP + UTP + L-Glutamine + H2O <=> ADP + Orthophosphate + CTP + L-Glutamate (R00573, EC 6.3.4.2). Catalysed by CTP synthase: pyrG.
4) CTP <=> CDP. ATP + CDP <=> ADP + CTP (R00570, EC 2.7.4.6). Catalysed by nucleoside-diphosphate kinase: P423_13820.

Reaction sequence 5 (genes listed for only part of it):
1) AMP => IMP. Reaction R00181. No gene is listed for this step.
2) IMP => Inosine. IMP + H2O <=> Inosine + Orthophosphate (R01126, EC 3.1.3.5, 3.1.3.-). Catalysed by 5'-nucleotidase: P423_03290; 5'/3'-nucleotidase: surE (P423_15045); 5'-nucleotidase / UDP-sugar diphosphatase: ushA (P423_02440); GMP/IMP 5'-nucleotidase: P423_18945.
3) From the substrate of step 1: AMP => Adenosine. AMP + H2O <=> Adenosine + Orthophosphate (R00183, EC 3.1.3.5). Catalysed by 5'-nucleotidase: P423_03290; 5'/3'-nucleotidase: surE; 5'-nucleotidase / UDP-sugar diphosphatase: ushA.
4) Adenosine => Inosine. Adenosine + H2O <=> Inosine + Ammonia (R01560, EC 3.5.4.4). Catalysed by adenosine deaminase: P423_08680; purine-nucleoside/S-methyl-5'-thioadenosine phosphorylase / adenosine deaminase: P423_14180.
5) Inosine <=> Hypoxanthine. Inosine + Orthophosphate <=> Hypoxanthine + alpha-D-Ribose 1-phosphate (R01863, EC 2.4.2.1). Catalysed by purine-nucleoside phosphorylase: P423_13355; purine-nucleoside phosphorylase: deoD (P423_24900); purine-nucleoside/S-methyl-5'-thioadenosine phosphorylase / adenosine deaminase: P423_14180; purine/pyrimidine-nucleoside phosphorylase: P423_01990.
6) Hypoxanthine => Xanthine. Hypoxanthine + NAD+ + H2O <=> Xanthine + NADH + H+ (R01768, EC 1.17.1.4). Catalysed by xanthine dehydrogenase molybdenum-binding subunit: P423_15740; xanthine dehydrogenase FAD-binding subunit: P423_15745; xanthine dehydrogenase iron-sulfur-binding subunit: P423_15750.
7) Xanthine => Urate. Xanthine + NAD+ + H2O <=> Urate + NADH + H+ (R02103, EC 1.17.1.4). Catalysed by xanthine dehydrogenase molybdenum-binding subunit: P423_15740; xanthine dehydrogenase FAD-binding subunit: P423_15745; xanthine dehydrogenase iron-sulfur-binding subunit: P423_15750.

Reaction sequence 6:
1) IMP => N6-(1,2-Dicarboxyethyl)-AMP. GTP + IMP + L-Aspartate <=> GDP + Orthophosphate + N6-(1,2-Dicarboxyethyl)-AMP (R01135, EC 6.3.4.4). Catalysed by adenylosuccinate synthase: P423_23260.
2) N6-(1,2-Dicarboxyethyl)-AMP => AMP. N6-(1,2-Dicarboxyethyl)-AMP <=> Fumarate + AMP (R01083, EC 4.3.2.2). Catalysed by adenylosuccinate lyase: P423_06070.
3) AMP <=> ADP. ATP + AMP <=> 2 ADP (R00127, EC 2.7.4.3). Catalysed by adenylate kinase: adk (P423_02410).
4) ADP <=> ATP. ATP + NDP <=> ADP + Nucleoside triphosphate (R00331, EC 2.7.4.6). Catalysed by nucleoside-diphosphate kinase: P423_13820.

Reaction sequence 7:
1) GMP => Guanosine. GMP + H2O <=> Guanosine + Orthophosphate (R01227, EC 3.1.3.5, 3.1.3.-). Catalysed by 5'-nucleotidase: P423_03290; 5'/3'-nucleotidase: surE; 5'-nucleotidase / UDP-sugar diphosphatase: ushA; GMP/IMP 5'-nucleotidase: P423_18945.
2) Guanosine <=> Guanine. Guanosine + Orthophosphate <=> Guanine + alpha-D-Ribose 1-phosphate (R02147, EC 2.4.2.1). Catalysed by purine-nucleoside phosphorylase: P423_13355; purine-nucleoside phosphorylase: deoD; purine-nucleoside/S-methyl-5'-thioadenosine phosphorylase / adenosine deaminase: P423_14180; purine/pyrimidine-nucleoside phosphorylase: P423_01990.
3) Guanine => Xanthine. Guanine + H2O <=> Xanthine + Ammonia (R01676, EC 3.5.4.3). Catalysed by guanine deaminase: P423_15825.
4) Xanthine => Urate. Reaction R02103 (P423_15740, P423_15745, P423_15750), as in step 7 of reaction sequence 5.

Further reactions:
* AMP => Adenine. AMP + H2O <=> Adenine + D-Ribose 5-phosphate (R00182, EC 3.2.2.4). Catalysed by AMP nucleosidase: P423_11115; pyrimidine/purine-5'-nucleotide nucleosidase: P423_15285.
* Adenine <=> AMP. AMP + Diphosphate <=> Adenine + 5-Phospho-alpha-D-ribose 1-diphosphate (R00190, EC 2.4.2.7). Catalysed by adenine phosphoribosyltransferase: P423_02385.
* Adenine => Hypoxanthine. Adenine + H2O <=> Hypoxanthine + Ammonia (R01244, EC 3.5.4.2). Catalysed by adenine deaminase: P423_20390.
* Hypoxanthine => IMP. IMP + Diphosphate <=> Hypoxanthine + 5-Phospho-alpha-D-ribose 1-diphosphate (R01132, EC 2.4.2.8). Catalysed by hypoxanthine phosphoribosyltransferase: P423_00670.
* GMP => IMP. IMP + Ammonia + NADP+ <=> GMP + NADPH + H+ (R01134, EC 1.7.1.7). Catalysed by GMP reductase: P423_00530.
* dGTP => Deoxyguanosine. dGTP + H2O <=> Deoxyguanosine + Triphosphate (R01856, EC 3.1.5.1). Catalysed by dGTPase: dgt (P423_00870).
* dGMP => Deoxyguanosine. dGMP + H2O <=> Deoxyguanosine + Orthophosphate (R01968, EC 3.1.3.5, 3.1.3.89). Catalysed by 5'-nucleotidase: P423_03290; 5'/3'-nucleotidase: surE; 5'-nucleotidase: P423_14545; 5'-deoxynucleotidase: P423_12790; 5'-nucleotidase / UDP-sugar diphosphatase: ushA.
* Deoxyguanosine <=> Guanine. Deoxyguanosine + Orthophosphate <=> Guanine + 2-Deoxy-D-ribose 1-phosphate (R01969, EC 2.4.2.1). Catalysed by purine-nucleoside phosphorylase: P423_13355; purine-nucleoside phosphorylase: deoD.
* Guanine => GMP. GMP + Diphosphate <=> Guanine + 5-Phospho-alpha-D-ribose 1-diphosphate (R01229, EC 2.4.2.22, 2.4.2.8). Catalysed by hypoxanthine phosphoribosyltransferase: P423_00670; xanthine phosphoribosyltransferase: P423_01445.
* dGMP <=> dGDP. ATP + dGMP <=> ADP + dGDP (R02090, EC 2.7.4.8). Catalysed by guanylate kinase: gmk.
* CMP => Cytosine. CMP + H2O <=> Cytosine + D-Ribose 5-phosphate (R00510, EC 3.2.2.10). Catalysed by pyrimidine/purine-5'-nucleotide nucleosidase: P423_15285.
* Cytosine => Uracil. Cytosine + H2O <=> Uracil + Ammonia (R00974, EC 3.5.4.1). Catalysed by cytosine/creatinine deaminase: P423_01795.
* Uracil => UMP. UMP + Diphosphate <=> Uracil + 5-Phospho-alpha-D-ribose 1-diphosphate (R00966, EC 2.4.2.9). Catalysed by uracil phosphoribosyltransferase: upp (P423_13700).
* UMP => Uridine. UMP + H2O <=> Uridine + Orthophosphate (R00963, EC 3.1.3.5, 3.1.3.-). Catalysed by 5'-nucleotidase: P423_03290; 5'/3'-nucleotidase: surE; pyrimidine 5'-nucleotidase: P423_24840; 5'-nucleotidase / UDP-sugar diphosphatase: ushA.
* Uridine => UMP. ATP + Uridine <=> ADP + UMP (R00964, EC 2.7.1.48). Catalysed by uridine kinase: P423_11710.
* UMP => Uracil. UMP + H2O <=> Uracil + D-Ribose 5-phosphate (R12955, EC 3.2.2.10). Catalysed by pyrimidine/purine-5'-nucleotide nucleosidase: P423_15285.
* Uridine => UMP. GTP + Uridine <=> GDP + UMP (R00968, EC 2.7.1.48). Catalysed by uridine kinase: P423_11710.
* Uridine => Uracil. Uridine + H2O <=> Uracil + D-Ribose (R01080, EC 3.2.2.8). Catalysed by pyrimidine-specific ribonucleoside hydrolase: rihA (P423_03180); ribosylpyrimidine nucleosidase: rihB (P423_12155); non-specific riboncleoside hydrolase: P423_00145.
* Uridine <=> Uracil. Uridine + Orthophosphate <=> Uracil + alpha-D-Ribose 1-phosphate (R01876, EC 2.4.2.2, 2.4.2.3). Catalysed by uridine phosphorylase: P423_21275; purine/pyrimidine-nucleoside phosphorylase: P423_01990.
* CMP => Cytidine. CMP + H2O <=> Cytidine + Orthophosphate (R00511, EC 3.1.3.5, 3.1.3.-). Catalysed by 5'-nucleotidase: P423_03290; 5'/3'-nucleotidase: surE; pyrimidine 5'-nucleotidase: P423_24840; 5'-nucleotidase / UDP-sugar diphosphatase: ushA.
* Cytidine => CMP. ATP + Cytidine <=> ADP + CMP (R00513, EC 2.7.1.48). Catalysed by uridine kinase: P423_11710.
* CMP <=> CDP. ATP + CMP <=> ADP + CDP (R00512, EC 2.7.4.25). Catalysed by CMP/dCMP kinase: cmk (P423_05060).
* Cytidine => CMP. GTP + Cytidine <=> GDP + CMP (R00517, EC 2.7.1.48). Catalysed by uridine kinase: P423_11710.
* Cytidine => Uridine. Cytidine + H2O <=> Uridine + Ammonia (R01878, EC 3.5.4.5). Catalysed by cytidine deaminase: P423_12065.
* Cytidine => Cytosine. Cytidine + H2O <=> Cytosine + D-Ribose (R02137, EC 3.2.2.8). Catalysed by pyrimidine-specific ribonucleoside hydrolase: rihA; ribosylpyrimidine nucleosidase: rihB; non-specific riboncleoside hydrolase: P423_00145.
* Cytidine <=> Cytosine. Cytidine + Orthophosphate <=> Cytosine + alpha-D-Ribose 1-phosphate (R02296, EC 2.4.2.2). Catalysed by purine/pyrimidine-nucleoside phosphorylase: P423_01990.
* dCTP => dCMP. dCTP + H2O <=> dCMP + Diphosphate (R01668, EC 3.6.1.65). Catalysed by (d)CTP diphosphatase: P423_09365.
* dUMP => dUDP. ATP + dUMP <=> ADP + dUDP (R02098, EC 2.7.4.9). Catalysed by dTMP kinase: P423_05905.
* dUMP => Deoxyuridine. dUMP + H2O <=> Deoxyuridine + Orthophosphate (R02102, EC 3.1.3.5, 3.1.3.89, 3.1.3.-). Catalysed by 5'-nucleotidase: P423_03290; 5'/3'-nucleotidase: surE; 5'-nucleotidase: P423_14545; 5'-deoxynucleotidase: P423_12790; pyrimidine 5'-nucleotidase: P423_24840; 5'-nucleotidase / UDP-sugar diphosphatase: ushA.
* Deoxyuridine => dUMP. ATP + Deoxyuridine <=> ADP + dUMP (R02099, EC 2.7.1.21). Catalysed by thymidine kinase: P423_07000.
* dCMP => Deoxycytidine. dCMP + H2O <=> Deoxycytidine + Orthophosphate (R01664, EC 3.1.3.5, 3.1.3.89, 3.1.3.-). Catalysed by 5'-nucleotidase: P423_03290; 5'/3'-nucleotidase: surE; 5'-nucleotidase: P423_14545; 5'-deoxynucleotidase: P423_12790; pyrimidine 5'-nucleotidase: P423_24840; 5'-nucleotidase / UDP-sugar diphosphatase: ushA.
* dCMP <=> dCDP. ATP + dCMP <=> ADP + dCDP (R01665, EC 2.7.4.25). Catalysed by CMP/dCMP kinase: cmk.
* Deoxycytidine => Deoxyuridine. Deoxycytidine + H2O <=> Deoxyuridine + Ammonia (R02485, EC 3.5.4.5). Catalysed by cytidine deaminase: P423_12065.
* dCTP => dUTP. dCTP + H2O <=> dUTP + Ammonia (R02325, EC 3.5.4.13). Catalysed by dCTP deaminase: P423_11705.
* dTMP => Thymidine. dTMP + H2O <=> Thymidine + Orthophosphate (R01569, EC 3.1.3.5, 3.1.3.89, 3.1.3.-). Catalysed by 5'-nucleotidase: P423_03290; 5'/3'-nucleotidase: surE; 5'-nucleotidase: P423_14545; 5'-deoxynucleotidase: P423_12790; pyrimidine 5'-nucleotidase: P423_24840; 5'-nucleotidase / UDP-sugar diphosphatase: ushA.
* Thymidine => dTMP. ATP + Thymidine <=> ADP + dTMP (R01567, EC 2.7.1.21). Catalysed by thymidine kinase: P423_07000.
* dTMP => Thymine. dTMP + H2O <=> Thymine + 2-Deoxy-D-ribose 1-phosphate (R12956, EC 3.2.2.10). Catalysed by pyrimidine/purine-5'-nucleotide nucleosidase: P423_15285.
* Thymidine <=> Thymine. Thymidine + Orthophosphate <=> Thymine + 2-Deoxy-D-ribose 1-phosphate (R01570, EC 2.4.2.2, 2.4.2.4). Catalysed by thymidine phosphorylase: P423_24890; purine/pyrimidine-nucleoside phosphorylase: P423_01990.
* dTTP => dTMP. dTTP + H2O <=> dTMP + Diphosphate (R11323, EC 3.6.1.9, 3.6.1.-). Catalysed by nucleoside triphosphate diphosphatase: mazG (P423_15220); nucleoside triphosphate pyrophosphatase: P423_18165.
* Inosine <=> IMP. ATP + Inosine <=> ADP + IMP (R01131, EC 2.7.1.73). Catalysed by inosine kinase: P423_02425.
* Adenosine <=> Adenine. Adenosine + Orthophosphate <=> Adenine + alpha-D-Ribose 1-phosphate (R01561, EC 2.4.2.1). Catalysed by purine-nucleoside phosphorylase: P423_13355; purine-nucleoside phosphorylase: deoD; purine-nucleoside/S-methyl-5'-thioadenosine phosphorylase / adenosine deaminase: P423_14180; purine/pyrimidine-nucleoside phosphorylase: P423_01990.
* Xanthine => Xanthosine 5'-phosphate. Xanthosine 5'-phosphate + Diphosphate <=> Xanthine + 5-Phospho-alpha-D-ribose 1-diphosphate (R02142, EC 2.4.2.22, 2.4.2.8). Catalysed by hypoxanthine phosphoribosyltransferase: P423_00670; xanthine phosphoribosyltransferase: P423_01445.
* Xanthosine 5'-phosphate => Xanthosine. Xanthosine 5'-phosphate + H2O <=> Xanthosine + Orthophosphate (R02719, EC 3.1.3.5). Catalysed by 5'-nucleotidase: P423_03290; 5'/3'-nucleotidase: surE; 5'-nucleotidase / UDP-sugar diphosphatase: ushA.
* Xanthosine <=> Xanthine. Xanthosine + Orthophosphate <=> Xanthine + alpha-D-Ribose 1-phosphate (R02297, EC 2.4.2.1). Catalysed by purine-nucleoside phosphorylase: P423_13355; purine-nucleoside phosphorylase: deoD; purine/pyrimidine-nucleoside phosphorylase: P423_01990.
* ATP => AMP. ATP + H2O <=> AMP + Diphosphate (R00087, EC 3.6.1.9). Catalysed by nucleoside triphosphate diphosphatase: mazG.
* ATP => dATP. ATP + Formate <=> dATP + CO2 + H2O (R11634, EC 1.1.98.6). Catalysed by ribonucleoside-triphosphate reductase (formate): P423_23600.
* GTP => GMP. GTP + H2O <=> GMP + Diphosphate (R00426, EC 3.6.1.9). Catalysed by nucleoside triphosphate diphosphatase: mazG.
* GTP => dGTP. GTP + Formate <=> dGTP + CO2 + H2O (R11633, EC 1.1.98.6). Catalysed by ribonucleoside-triphosphate reductase (formate): P423_23600.
* UTP => UMP. UTP + H2O <=> UMP + Diphosphate (R00662, EC 3.6.1.9, 3.6.1.-). Catalysed by nucleoside triphosphate diphosphatase: mazG; nucleoside triphosphate pyrophosphatase: P423_18165; UTP pyrophosphatase: P423_17420.
* UTP => dUTP. UTP + Formate <=> dUTP + CO2 + H2O (R11635, EC 1.1.98.6). Catalysed by ribonucleoside-triphosphate reductase (formate): P423_23600.
* CTP => CMP. CTP + H2O <=> CMP + Diphosphate (R00515, EC 3.6.1.65, 3.6.1.9, 3.6.1.-). Catalysed by nucleoside triphosphate diphosphatase: mazG; nucleoside triphosphate pyrophosphatase: P423_18165; (d)CTP diphosphatase: P423_09365.
* CTP => dCTP. CTP + Formate <=> dCTP + CO2 + H2O (R11636, EC 1.1.98.6). Catalysed by ribonucleoside-triphosphate reductase (formate): P423_23600.
* Guanosine <=> GMP. ATP + Guanosine <=> ADP + GMP (R01228, EC 2.7.1.73). Catalysed by inosine kinase: P423_02425.
* XTP => Xanthosine 5'-phosphate. XTP + H2O <=> Xanthosine 5'-phosphate + Diphosphate (R02720, EC 3.6.1.66). Catalysed by XTP/dITP diphosphohydrolase: P423_16200.
* dIDP <=> dITP. ATP + dIDP <=> ADP + dITP (R03530, EC 2.7.4.6). Catalysed by nucleoside-diphosphate kinase: P423_13820.
* dITP => 2'-Deoxyinosine 5'-phosphate. dITP + H2O <=> 2'-Deoxyinosine 5'-phosphate + Diphosphate (R03531, EC 3.6.1.66). Catalysed by XTP/dITP diphosphohydrolase: P423_16200.
* 2'-Deoxyinosine 5'-phosphate => Deoxyinosine. 2'-Deoxyinosine 5'-phosphate + H2O <=> Deoxyinosine + Orthophosphate (R12958, EC 3.1.3.5, 3.1.3.89). Catalysed by 5'-nucleotidase: P423_03290; 5'/3'-nucleotidase: surE; 5'-nucleotidase: P423_14545; 5'-deoxynucleotidase: P423_12790; 5'-nucleotidase / UDP-sugar diphosphatase: ushA.
* Deoxyinosine <=> Hypoxanthine. Deoxyinosine + Orthophosphate <=> Hypoxanthine + 2-Deoxy-D-ribose 1-phosphate (R02748, EC 2.4.2.1). Catalysed by purine-nucleoside phosphorylase: P423_13355; purine-nucleoside phosphorylase: deoD.
* XTP => XDP. XTP + H2O <=> XDP + Orthophosphate (R12589, EC 3.6.1.73). Catalysed by inosine/xanthosine triphosphatase: yjjX (P423_24950).
* ITP => IDP. ITP + H2O <=> IDP + Orthophosphate (R00719, EC 3.6.1.73). Catalysed by inosine/xanthosine triphosphatase: yjjX.
* IDP <=> ITP. ATP + IDP <=> ADP + ITP (R00722, EC 2.7.4.6). Catalysed by nucleoside-diphosphate kinase: P423_13820.
* dAMP <=> dADP. ATP + dAMP <=> ADP + dADP (R01547, EC 2.7.4.3). Catalysed by adenylate kinase: adk.
* dAMP => Deoxyadenosine. dAMP + H2O <=> Deoxyadenosine + Orthophosphate (R02088, EC 3.1.3.5, 3.1.3.89). Catalysed by 5'-nucleotidase: P423_03290; 5'/3'-nucleotidase: surE; 5'-nucleotidase: P423_14545; 5'-deoxynucleotidase: P423_12790; 5'-nucleotidase / UDP-sugar diphosphatase: ushA.
* Deoxyadenosine => Deoxyinosine. Deoxyadenosine + H2O <=> Deoxyinosine + Ammonia (R02556, EC 3.5.4.4). Catalysed by adenosine deaminase: P423_08680.
* Deoxyadenosine <=> Adenine. Deoxyadenosine + Orthophosphate <=> Adenine + 2-Deoxy-D-ribose 1-phosphate (R02557, EC 2.4.2.1). Catalysed by purine-nucleoside phosphorylase: P423_13355; purine-nucleoside phosphorylase: deoD.

The pathway described above: Nucleotide metabolism - Escherichia coli JJ1886
KEGG pathway ecoj01232
Class: Pathway map

Modules complete in this genome:
* Adenine ribonucleotide biosynthesis, IMP => ADP,ATP (M00049)
* Guanine ribonucleotide biosynthesis, IMP => GDP,GTP (M00050)
* Pyrimidine ribonucleotide biosynthesis, UMP => UDP/UTP,CDP/CTP (M00052)
* Deoxyribonucleotide biosynthesis, ADP/GDP/CDP/UDP => dATP/dGTP/dCTP/dUTP (M00053)
* Pyrimidine deoxyribonucleotide biosynthesis, UDP => dTTP (M00938)
* Guanine ribonucleotide degradation, GMP => Urate (M00959)
* Adenine ribonucleotide degradation, AMP => Urate (M00958)
